bin_126 (David-Lee86/min-com-choc), a genome-scale metabolic model of an organism or community that the file does not name: subsystems with one or two reactions (part 1 of 2)

4-aminobenzoate biosynthesis II
1. (2-amino-4-deoxy-chorismate-forming) (RXN-22440)
   chorismate + 2 L-glutamine + H2O -> 4-amino-4-deoxychorismate + 2 L-glutamate + ammonia + H+  (cytosol)
2. 4-amino-4-deoxychorismate pyruvate-lyase (ADCLY-RXN)
   4-amino-4-deoxychorismate -> H+ + 4-aminobenzoate + pyruvate  (cytosol)
   Genes: bin_126_contig1_123794_124594_+

trehalose degradation II (cytosolic)
1. ATP:D-glucose 6-phosphotransferase (GLUCOKIN-RXN)
   D-glucopyranose + ATP -> D-glucopyranose 6-phosphate + ADP + H+  (cytosol)
2. alpha,alpha-trehalase (TREHALA-RXN)
   α,α-trehalose + H2O -> β-D-glucopyranose + α-D-glucopyranose  (cytosol)
   Genes: bin_126_contig2_1382883_1384934_+

ethylene glycol degradation
1. Glycol:NAD+ oxidoreductase (GLYCOLALDREDUCT-RXN)
   ethylene glycol + NAD+ -> glycolaldehyde + NADH + H+  (cytosol)
2. glycolaldehyde:NAD+ oxidoreductase (GLYCOLALD-DEHYDROG-RXN)
   glycolaldehyde + H2O + NAD+ -> glycolate + NADH + 2 H+  (cytosol)
   Genes: (bin_126_contig2_577823_578125_+) or (bin_126_contig2_576380_576826_+) or (bin_126_contig2_576835_577098_+) or (bin_126_contig2_577107_577757_+)

methylamine degradation I
1. amine dehydrogenase (RXN-2841)
   methylamine + H2O + 2 an oxidized amicyanin -> formaldehyde + ammonium + 2 a reduced amicyanin + 2 H+  (cytosol)
   Genes: (bin_126_contig2_569113_569505_+) or (bin_126_contig2_570631_571218_+) or (bin_126_contig2_568301_569098_+)

menaquinol-7 biosynthesis
1. RXN-9190
   H+ + all-trans-heptaprenyl diphosphate + 1,4-dihydroxy-2-naphthoate -> demethylmenaquinol-7 + diphosphate + CO2  (cytosol)
2. RXN-9191
   S-adenosyl-L-methionine + demethylmenaquinol-7 -> menaquinol-7 + S-adenosyl-L-homocysteine + H+  (cytosol)
   Genes: bin_126_contig2_1346321_1347133_+

trans, trans-farnesyl diphosphate biosynthesis
1. Dimethylallyl-diphosphate:isopentenyl-diphosphate (GPPSYN-RXN)
   prenyl diphosphate + 3-methylbut-3-en-1-yl diphosphate -> geranyl diphosphate + diphosphate  (cytosol)
   Genes: bin_126_contig4_58911_59690_+
2. Geranyl-diphosphate:isopentenyl-diphosphate geranyltrans-transferase (FPPSYN-RXN)
   geranyl diphosphate + 3-methylbut-3-en-1-yl diphosphate -> (2E,6E)-farnesyl diphosphate + diphosphate  (cytosol)
   Genes: bin_126_contig4_58911_59690_+

geranyl diphosphate biosynthesis
1. Dimethylallyl-diphosphate:isopentenyl-diphosphate (GPPSYN-RXN)
   prenyl diphosphate + 3-methylbut-3-en-1-yl diphosphate -> geranyl diphosphate + diphosphate  (cytosol)
   Genes: bin_126_contig4_58911_59690_+

glycerol-3-phosphate to fumarate electron transfer
1. FRD (R601-RXN)
   a menaquinol + fumarate <-> a menaquinone + succinate  (cytosol)
   Genes: (bin_126_contig2_160484_161266_+) or (bin_126_contig2_158847_159602_+) or (bin_126_contig2_159599_160447_+)
2. RXN-15740
   a menaquinone + sn-glycerol 3-phosphate -> a menaquinol + glycerone phosphate  (cytosol)
   Genes: bin_126_contig2_1368551_1369954_-

di-trans,poly-cis-undecaprenyl phosphate biosynthesis
1. di-trans,poly-cis-Decaprenyl-diphosphate:isopentenyl-diphosphate (RXN-8999)
   (2E,6E)-farnesyl diphosphate + 8 3-methylbut-3-en-1-yl diphosphate -> di-trans,octa-cis-undecaprenyl diphosphate + 8 diphosphate  (cytosol)
   Genes: bin_126_contig2_763736_764419_+
2. Undecaprenyl-diphosphate phosphohydrolase (UNDECAPRENYL-DIPHOSPHATASE-RXN)
   di-trans,octa-cis-undecaprenyl diphosphate + H2O -> H+ + di-trans,octa-cis-undecaprenyl phosphate + phosphate  (cytosol)
   Genes: bin_126_contig2_1252082_1252930_+

succinate to cytochrome bd oxidase electron transfer
1. succinate dehydrogenase (irreversible) (SUCCINATE-DEHYDROGENASE-UBIQUINONE-RXN)
   a ubiquinone + succinate -> a ubiquinol + fumarate  (cytosol)
   Genes: (bin_126_contig2_160484_161266_+) or (bin_126_contig2_158847_159602_+) or (bin_126_contig2_159599_160447_+)
2. cytochrome oxidase bd (RXN0-5266)
   2 a ubiquinol [cytosol] + dioxygen [cytosol] + 4 H+ [cytosol] -> 2 a ubiquinone [cytosol] + 4 H+ [extracellular] + 2 H2O [cytosol]
   Genes: (bin_126_contig4_116514_116828_-) or (bin_126_contig4_114063_115202_-) or (bin_126_contig3_48950_50383_-) or (bin_126_contig3_48663_48944_-) or (bin_126_contig4_115217_116404_-) or (bin_126_contig3_47953_48672_-)

succinate to cytochrome bo oxidase electron transfer
1. succinate dehydrogenase (irreversible) (SUCCINATE-DEHYDROGENASE-UBIQUINONE-RXN)
   a ubiquinone + succinate -> a ubiquinol + fumarate  (cytosol)
   Genes: (bin_126_contig2_160484_161266_+) or (bin_126_contig2_158847_159602_+) or (bin_126_contig2_159599_160447_+)
2. cytochrome oxidase bd (RXN0-5268)
   dioxygen [cytosol] + 5 H+ [cytosol] + 2 a ubiquinol [cytosol] -> 2 H2O [cytosol] + 2 a ubiquinone [cytosol] + 5 H+ [extracellular]
   Genes: (bin_126_contig2_227094_228020_+) or (bin_126_contig2_228026_230017_+)

formate oxidation to CO2
1. Formate:NAD+ oxidoreductase (1.2.1.2-RXN)
   formate + NAD+ -> CO2 + NADH  (cytosol)
   Genes: (bin_126_contig4_53259_53852_-) or (bin_126_contig4_51614_52576_-) or (bin_126_contig4_53852_54544_-) or (bin_126_contig4_52408_53307_-)

bis(guanylyl molybdenum cofactor) biosynthesis
1. RXN-16457
   MoO2-molybdopterin cofactor + molybdopterin + H+ -> bis(molybdenum cofactor) + H2O  (cytosol)
2. RXN-16456
   bis(molybdenum cofactor) + 2 GTP + 2 H+ -> bis(guanylyl molybdopterin) cofactor + 2 diphosphate  (cytosol)

tetrahydropteridine recycling
1. L-Phenylalanine,tetrahydrobiopterin:oxygen oxidoreductase (RXN-14206)
   a 4a-hydroxytetrahydropteridine -> a 6,7-dihydropteridine + H2O  (cytosol)
2. 5,6,7,8-tetrahydropteridine:NADH+ oxidoreductase (1.5.1.34-RXN)
   a 6,7-dihydropteridine + NAD(P)H + H+ -> a 5,6,7,8-tetrahydropteridine + NAD(P)+  (cytosol)
   Genes: bin_126_contig2_935062_935766_-

bis(guanylyl tungstenpterin) cofactor biosynthesis
1. RXN-21295
   bis(tungstenpterin) cofactor + 2 GTP + 2 H+ -> bis(guanylyl tungstenpterin) cofactor + 2 diphosphate  (cytosol)
   Genes: bin_126_contig4_46693_47130_-

guanylyl molybdenum cofactor biosynthesis
1. GTP:molybdenum cofactor guanylyltransferase (RXN0-262)
   MoO2-molybdopterin cofactor + GTP + H+ -> guanylyl molybdenum cofactor + diphosphate  (cytosol)
   Genes: bin_126_contig4_46693_47130_-

N-acetylglucosamine degradation I
1. 2-amino-2-deoxy-D-glucose-6-phosphate aminohydrolase (ketol isomerizing) (GLUCOSAMINE-6-P-DEAMIN-RXN)
   α-D-glucosamine 6-phosphate + H2O <-> β-D-fructofuranose 6-phosphate + ammonium  (cytosol)
2. N-Acetyl-D-glucosamine-6-phosphate amidohydrolase (NAG6PDEACET-RXN)
   N-acetyl-D-glucosamine 6-phosphate + H2O -> D-glucosamine 6-phosphate + acetate  (cytosol)
   Genes: (bin_126_contig2_178562_178924_-) or (bin_126_contig2_177822_178478_-)

PWY-8275
1. pyruvate oxidoreductase (PYRUFLAVREDUCT-RXN)
   pyruvate + CoA + 2 an oxidized ferredoxin [iron-sulfur] cluster <-> acetyl-CoA + CO2 + 2 a reduced ferredoxin [iron-sulfur] cluster + H+  (cytosol)
   Genes: (bin_126_contig4_39158_39844_-) or (bin_126_contig4_38727_39110_-) or (bin_126_contig4_40331_40717_-) or (bin_126_contig4_38215_38655_-) or (bin_126_contig4_37136_38323_-) or (bin_126_contig4_39817_40317_-)

pyruvate fermentation to acetate I
1. pyruvate oxidoreductase (PYRUFLAVREDUCT-RXN)
   pyruvate + CoA + 2 an oxidized ferredoxin [iron-sulfur] cluster <-> acetyl-CoA + CO2 + 2 a reduced ferredoxin [iron-sulfur] cluster + H+  (cytosol)
   Genes: (bin_126_contig4_39158_39844_-) or (bin_126_contig4_38727_39110_-) or (bin_126_contig4_40331_40717_-) or (bin_126_contig4_38215_38655_-) or (bin_126_contig4_37136_38323_-) or (bin_126_contig4_39817_40317_-)

acetate and ATP formation from acetyl-CoA I
1. Acetyl-CoA:orthophosphate acetyltransferase (PHOSACETYLTRANS-RXN)
   phosphate + acetyl-CoA -> acetyl phosphate + CoA  (cytosol)
   Genes: (bin_126_contig4_35085_35360_-) or (bin_126_contig4_35345_36100_-)
2. ATP:acetate phosphotransferase (ACETATEKIN-RXN)
   ATP + acetate <-> ADP + acetyl phosphate  (cytosol)
   Genes: bin_126_contig4_33853_35055_-

PRPP biosynthesis
1. ATP:D-ribose-5-phosphate pyrophosphotransferase (PRPPSYN-RXN)
   D-ribose 5-phosphate + ATP -> H+ + 5-phospho-α-D-ribose 1-diphosphate + AMP  (cytosol)
   Genes: (bin_126_contig2_522957_523292_+) or (bin_126_contig2_522463_522903_+)

L-alanine degradation I
1. L-Alanine racemase (ALARACECAT-RXN)
   L-alanine <-> D-alanine  (cytosol)
   Genes: (bin_126_contig8_91406_91666_+) or (bin_126_contig2_1447671_1447808_-) or (bin_126_contig2_379020_379181_+) or (bin_126_contig8_91717_92571_+)
2. D-alanine dehydrogenase (DALADEHYDROG-RXN)
   an electron-transfer quinone + H2O + D-alanine -> an electron-transfer quinol + ammonium + pyruvate  (cytosol)

PWY-8072
1. L-Alanine racemase (ALARACECAT-RXN)
   L-alanine <-> D-alanine  (cytosol)
   Genes: (bin_126_contig8_91406_91666_+) or (bin_126_contig2_1447671_1447808_-) or (bin_126_contig2_379020_379181_+) or (bin_126_contig8_91717_92571_+)

3-dehydroquinate biosynthesis I
1. Phosphoenolpyruvate:D-erythrose-4-phosphate (DAHPSYN-RXN)
   phosphoenolpyruvate + D-erythrose 4-phosphate + H2O -> 3-deoxy-D-arabino-heptulosonate 7-phosphate + phosphate  (cytosol)
   Genes: (bin_126_contig1_159017_159763_-) or (bin_126_contig1_159763_160395_-)
2. 2-Dehydro-3-deoxy-D-arabino-heptonate 7-phosphate phosphate-lyase (3-DEHYDROQUINATE-SYNTHASE-RXN)
   3-deoxy-D-arabino-heptulosonate 7-phosphate -> 3-dehydroquinate + phosphate  (cytosol)
   Genes: (bin_126_contig2_910166_911038_-) or (bin_126_contig2_909306_910181_-)

thiamine diphosphate biosynthesis II (Bacillus)
1. 2-methyl-4-amino-5-hydroxymethylpyrimidine-diphosphate:2-(2-carboxy-4-methylthiazol-5-yl)ethyl phosphate 2-methyl-4-aminopyrimidine-5-methenyltransferase (RXN-12610)
   2-(2-carboxy-4-methylthiazol-5-yl)ethyl phosphate + 4-amino-2-methyl-5-(diphosphooxymethyl)pyrimidine + 2 H+ -> thiamine phosphate + CO2 + diphosphate  (cytosol)
   Genes: (bin_126_contig2_1216861_1217280_+) or (bin_126_contig2_376950_377333_+) or (bin_126_contig2_376762_376950_+)
2. ATP:thiamin-phosphate phosphotransferase (THI-P-KIN-RXN)
   thiamine phosphate + ATP -> thiamine diphosphate + ADP  (cytosol)
   Genes: (bin_126_contig2_1363976_1364401_-) or (bin_126_contig2_1363413_1364084_-)

thiamine diphosphate biosynthesis I (E. coli)
1. thiamin phosphate synthase (RXN-12611)
   2-[(2R,5Z)-2-carboxy-4-methylthiazol-5(2H)-ylidene]ethyl phosphate + 4-amino-2-methyl-5-(diphosphooxymethyl)pyrimidine + 2 H+ -> thiamine phosphate + CO2 + diphosphate  (cytosol)
   Genes: (bin_126_contig2_1216861_1217280_+) or (bin_126_contig2_376950_377333_+) or (bin_126_contig2_376762_376950_+)
2. ATP:thiamin-phosphate phosphotransferase (THI-P-KIN-RXN)
   thiamine phosphate + ATP -> thiamine diphosphate + ADP  (cytosol)
   Genes: (bin_126_contig2_1363976_1364401_-) or (bin_126_contig2_1363413_1364084_-)

PWY-8148
1. ATP:NAD+ 2'-phosphotransferase (NAD-KIN-RXN)
   NAD+ + ATP -> H+ + NADP+ + ADP  (cytosol)
   Genes: bin_126_contig1_95485_95961_-

L-asparagine degradation I
1. L-Asparagine amidohydrolase (ASPARAGHYD-RXN)
   L-asparagine + H2O -> L-aspartate + ammonium  (cytosol)
   Genes: (bin_126_contig4_129525_129734_-) or (bin_126_contig4_128605_129513_-)

L-threonine biosynthesis
1. ATP:L-homoserine O-phosphotransferase (HOMOSERKIN-RXN)
   L-homoserine + ATP -> H+ + O-phospho-L-homoserine + ADP  (cytosol)
   Genes: (bin_126_contig1_91441_91671_+) or (bin_126_contig1_91686_92081_+)
2. O-Phospho-L-homoserine phospho-lyase (adding water) (THRESYN-RXN)
   O-phospho-L-homoserine + H2O -> phosphate + L-threonine  (cytosol)
   Genes: bin_126_contig1_401498_402898_-

4-aminobutanoate degradation I
1. 4-Aminobutanoate:2-oxoglutarate aminotransferase (GABATRANSAM-RXN)
   4-aminobutanoate + 2-oxoglutarate -> succinate semialdehyde + L-glutamate  (cytosol)
   Genes: (bin_126_contig8_50725_51273_-) or (bin_126_contig8_49988_50722_-)
2. Succinate-semialdehyde:NAD+ oxidoreductase (SUCCINATE-SEMIALDEHYDE-DEHYDROGENASE-RXN)
   succinate semialdehyde + H2O + NAD+ -> succinate + NADH + 2 H+  (cytosol)

glutathione biosynthesis
1. L-Glutamate:L-cysteine gamma-ligase (ADP-forming) (GLUTCYSLIG-RXN)
   L-glutamate + L-cysteine + ATP -> γ-L-glutamyl-L-cysteine + ADP + phosphate + H+  (cytosol)
   Genes: (bin_126_contig1_355171_355692_-) or (bin_126_contig1_355659_356693_-)
2. gamma-L-Glutamyl-L-cysteine:glycine ligase (ADP-forming) (GLUTATHIONE-SYN-RXN)
   glycine + γ-L-glutamyl-L-cysteine + ATP -> glutathione + ADP + phosphate + H+  (cytosol)
   Genes: bin_126_contig1_392961_393956_+

S-methyl-5'-thioadenosine degradation III
1. 5-methylthioadenosine deaminase (RXN-10035)
   H+ + S-methyl-5'-thioadenosine + H2O -> S-methyl-5'-thioinosine + ammonium  (cytosol)
   Genes: (bin_126_contig2_1390041_1390529_-) or (bin_126_contig2_1390564_1391409_-)
2. MTI phosphorylase (RXN-12241)
   S-methyl-5'-thioinosine + phosphate -> hypoxanthine + S-methyl-5-thio-α-D-ribose 1-phosphate  (cytosol)

L-glutamine degradation II
1. L-Glutamate:NADP+ oxidoreductase (transaminating) (GLUTAMATESYN-RXN)
   L-glutamine + 2-oxoglutarate + NADPH + H+ -> 2 L-glutamate + NADP+  (cytosol)
   Genes: (bin_126_contig1_80187_81290_+) or (bin_126_contig1_81634_81975_+) or (bin_126_contig1_81981_86189_+) or (bin_126_contig1_81479_81634_+)

L-glutamate biosynthesis I
1. L-Glutamate:NADP+ oxidoreductase (deaminating) (RXN-20084)
   ammonia + 2-oxoglutarate + NADPH + 2 H+ -> L-glutamate + NADP+ + H2O  (cytosol)
2. L-Glutamine amidohydrolase (GLUTAMIN-RXN)
   L-glutamine + H2O -> L-glutamate + ammonia + H+  (cytosol)

heme degradation III
1. RXN-18338
   protoheme + 3 dioxygen + 3 a reduced two electron carrier + 2 H+ -> biliverdin-IX β + Fe2+ + carbon monoxide + 3 an oxidized electron carrier + 3 H2O  (cytosol)
   Genes: bin_126_contig9_44550_45116_-
2. RXN-18339
   protoheme + 3 dioxygen + 3 a reduced two electron carrier + 2 H+ -> biliverdin-IX δ + Fe2+ + carbon monoxide + 3 an oxidized electron carrier + 3 H2O  (cytosol)
   Genes: bin_126_contig9_44550_45116_-

pyruvate fermentation to (R)-acetoin II
1. (S)-2-acetolactate pyruvate-lyase (carboxylating) (ACETOLACTSYN-RXN)
   H+ + 2 pyruvate -> (S)-2-acetolactate + CO2  (cytosol)
   Genes: (bin_126_contig2_488393_489592_+) or (bin_126_contig1_146573_147052_+) or (bin_126_contig1_144654_146468_+) or (bin_126_contig2_489568_490131_+)
2. (2S)-2-hydroxy-2-methyl-3-oxobutanoate carboxy-lyase [(3R)-3-hydroxybutan-2-one-forming] (ACETOLACTATE-DECARBOXYLASE-RXN)
   H+ + (S)-2-acetolactate -> (R)-acetoin + CO2  (cytosol)
   Genes: bin_126_contig2_487580_488362_+

L-asparagine biosynthesis I
1. L-aspartate:L-glutamine amido-ligase (AMP-forming) (ASNSYNB-RXN)
   ATP + L-aspartate + L-glutamine + H2O -> AMP + diphosphate + L-asparagine + L-glutamate + H+  (cytosol)
   Genes: (bin_126_contig1_346219_347055_-) or (bin_126_contig1_345650_346222_-)

L-homocysteine biosynthesis
1. Acetyl-CoA:L-homoserine O-acetyltransferase (HOMOSERINE-O-ACETYLTRANSFERASE-RXN)
   L-homoserine + acetyl-CoA -> O-acetyl-L-homoserine + CoA  (cytosol)
   Genes: (bin_126_contig2_749646_750086_+) or (bin_126_contig2_750116_750820_+)
2. O-Acetyl-L-homoserine acetate-lyase (adding methanethiol) (ACETYLHOMOSER-CYS-RXN)
   O-acetyl-L-homoserine + hydrogen sulfide -> H+ + L-homocysteine + acetate  (cytosol)

carbon monoxide oxidation to CO2
1. RXN-17357
   carbon monoxide + H2O + an electron-transfer quinone -> CO2 + an electron-transfer quinol  (cytosol)
   Genes: (bin_126_contig9_19618_20112_-) or (bin_126_contig9_18822_19457_-)

lipoate biosynthesis and incorporation I
1. LipB (RXN0-947)
   an octanoyl-[acp] + a [lipoyl-carrier protein]-L-lysine -> a [lipoyl-carrier protein] N6-octanoyl-L-lysine + a soluble [acyl-carrier protein] + H+  (cytosol)
   Genes: bin_126_contig2_1231904_1232383_-
2. LS (RXN0-949)
   2 S-adenosyl-L-methionine + a [lipoyl-carrier protein] N6-octanoyl-L-lysine + an [Fe-S] cluster scaffold protein carrying a [4Fe-4S]+2 cluster + 6 H+ + 2 a reduced ferredoxin [iron-sulfur] cluster -> a [lipoyl-carrier protein]-N6-[(R)-dihydrolipoyl]-L-lysine + 2 5'-deoxyadenosine + 2 L-methionine + an [Fe-S] cluster scaffold protein + 2 S2- + 4 Fe2+ + 2 an oxidized ferredoxin [iron-sulfur] cluster  (cytosol)
   Genes: (bin_126_contig2_1321424_1322044_-) or (bin_126_contig2_1322055_1322387_-)

beta-alanine degradation II
1. L-Alanine:3-oxopropanoate aminotransferase (2.6.1.18-RXN)
   3-oxopropanoate + L-alanine <-> β-alanine + pyruvate  (cytosol)
   Genes: (bin_126_contig3_63658_64383_-) or (bin_126_contig3_63035_63778_-)
2. 3-Oxopropanoate:NAD+ oxidoreductase (decarboxylating, (RXN-2902)
   3-oxopropanoate + CoA + NAD+ -> acetyl-CoA + CO2 + NADH  (cytosol)

glycine biosynthesis IV
1. L-Threonine acetaldehyde-lyase (THREONINE-ALDOLASE-RXN)
   L-threonine <-> glycine + acetaldehyde  (cytosol)
   Genes: (bin_126_contig2_478513_479103_-) or (bin_126_contig2_479120_479626_-)

pyruvate fermentation to ethanol II
1. Ethanol:NAD+ oxidoreductase (ALCOHOL-DEHYDROG-RXN)
   ethanol + NAD+ <-> acetaldehyde + NADH + H+  (cytosol)
   Genes: (bin_126_contig2_152878_153111_-) or (bin_126_contig2_945821_946804_-) or (bin_126_contig2_152573_152854_-) or (bin_126_contig2_1384950_1385090_-) or (bin_126_contig2_1385153_1385860_-) or (bin_126_contig2_152086_152433_-)
2. Pyruvate carboxy-lyase (RXN-6161)
   pyruvate + H+ -> acetaldehyde + CO2  (cytosol)
   Genes: (bin_126_contig5_167738_168616_-) or (bin_126_contig9_4219_4449_+) or (bin_126_contig5_166941_167705_-)

shikimate degradation I
1. SHIKIMATE-PQQ-RXN
   shikimate + a quinone -> 3-dehydroshikimate + a quinol  (cytosol)
   Genes: (bin_126_contig3_55544_55714_-) or (bin_126_contig3_55776_57359_-) or (bin_126_contig3_57379_57891_-)
2. 3-Dehydroshikimate hydro-lyase (DHSHIKIMATE-DEHYDRO-RXN)
   3-dehydroshikimate -> protocatechuate + H2O  (cytosol)

trehalose degradation VI (periplasmic)
1. alpha,alpha-trehalase (TREHALA-RXN)
   α,α-trehalose + H2O -> β-D-glucopyranose + α-D-glucopyranose  (cytosol)
   Genes: bin_126_contig2_1382883_1384934_+
2. alpha-D-Glucose 1-epimerase (ALDOSE-1-EPIMERASE-RXN)
   α-D-glucopyranose <-> β-D-glucopyranose  (cytosol)

NADH to cytochrome bd oxidase electron transfer I
1. cytochrome oxidase bd (RXN0-5266)
   2 a ubiquinol [cytosol] + dioxygen [cytosol] + 4 H+ [cytosol] -> 2 a ubiquinone [cytosol] + 4 H+ [extracellular] + 2 H2O [cytosol]
   Genes: (bin_126_contig4_116514_116828_-) or (bin_126_contig4_114063_115202_-) or (bin_126_contig3_48950_50383_-) or (bin_126_contig3_48663_48944_-) or (bin_126_contig4_115217_116404_-) or (bin_126_contig3_47953_48672_-)
2. NADH dehydrogenase (ubiquinone-8 ) (NADH-DEHYDROG-A-RXN)
   5 H+ [cytosol] + NADH [cytosol] + a ubiquinone [cytosol] <-> 4 H+ [extracellular] + NAD+ [cytosol] + a ubiquinol [cytosol]
   Genes: (bin_126_contig1_452633_453064_+) or (bin_126_contig1_448711_449466_+) or (bin_126_contig1_444613_444978_+) or (bin_126_contig1_456150_456356_+) or (bin_126_contig1_453083_453814_+) or (bin_126_contig2_857517_858881_+) or (bin_126_contig1_455068_456078_+) or (bin_126_contig1_447606_448127_+) or (bin_126_contig1_452365_452577_+) or (bin_126_contig2_339288_339704_+) or (bin_126_contig1_315095_315400_+) or (bin_126_contig1_53618_54910_+) or (bin_126_contig1_453811_454134_+) or (bin_126_contig1_444997_446211_+) or (bin_126_contig1_448139_448714_+) or (bin_126_contig1_454141_454563_+) or (bin_126_contig1_446211_447524_+) or (bin_126_contig1_449472_450023_+) or (bin_126_contig1_79040_80044_+) or (bin_126_contig2_703727_704401_-) or (bin_126_contig1_450866_451546_+) or (bin_126_contig2_704278_705009_-) or (bin_126_contig1_451552_452292_+) or (bin_126_contig1_450447_450800_+) or (bin_126_contig1_456377_457591_+) or (bin_126_contig1_454607_455179_+) or (bin_126_contig1_450106_450450_+)

pyruvate to cytochrome bd oxidase electron transfer
1. cytochrome oxidase bd (RXN0-5266)
   2 a ubiquinol [cytosol] + dioxygen [cytosol] + 4 H+ [cytosol] -> 2 a ubiquinone [cytosol] + 4 H+ [extracellular] + 2 H2O [cytosol]
   Genes: (bin_126_contig4_116514_116828_-) or (bin_126_contig4_114063_115202_-) or (bin_126_contig3_48950_50383_-) or (bin_126_contig3_48663_48944_-) or (bin_126_contig4_115217_116404_-) or (bin_126_contig3_47953_48672_-)
2. pyruvate oxidase (RXN-11496)
   pyruvate + H2O + a ubiquinone -> CO2 + a ubiquinol + acetate  (cytosol)
   Genes: (bin_126_contig1_12406_13167_+) or (bin_126_contig1_13296_14192_+)

phenylethylamine degradation I
1. phenylethylamine oxidase (RXN-10817)
   2-phenylethylamine + dioxygen + H2O -> phenylacetaldehyde + ammonium + hydrogen peroxide  (cytosol)
   Genes: (bin_126_contig9_16799_17113_+) or (bin_126_contig9_17900_18205_+) or (bin_126_contig9_17244_17987_+) or (bin_126_contig9_30176_32380_+)
2. Phenylacetaldehyde:NAD+ oxidoreductase (PHENDEHYD-RXN)
   phenylacetaldehyde + H2O + NAD+ -> phenylacetate + NADH + 2 H+  (cytosol)
   Genes: bin_126_contig5_39942_41429_+

glycine biosynthesis I
1. 5,10-Methylenetetrahydrofolate:glycine hydroxymethyltransferase (GLYOHMETRANS-RXN)
   L-serine + a tetrahydrofolate <-> glycine + a 5,10-methylenetetrahydrofolate + H2O  (cytosol)
   Genes: (bin_126_contig1_135832_136029_+) or (bin_126_contig1_135221_135832_+) or (bin_126_contig1_136214_136510_+)

glycerol-3-phosphate to cytochrome bo oxidase electron transfer
1. sn-glycerol 3-phosphate:ubiquinone oxidoreductase (RXN0-5260)
   a ubiquinone + sn-glycerol 3-phosphate -> a ubiquinol + glycerone phosphate  (cytosol)
   Genes: bin_126_contig2_1368551_1369954_-
2. cytochrome oxidase bd (RXN0-5268)
   dioxygen [cytosol] + 5 H+ [cytosol] + 2 a ubiquinol [cytosol] -> 2 H2O [cytosol] + 2 a ubiquinone [cytosol] + 5 H+ [extracellular]
   Genes: (bin_126_contig2_227094_228020_+) or (bin_126_contig2_228026_230017_+)

glycerophosphodiester degradation
1. GLYCPDIESTER-RXN
   a glycerophosphodiester + H2O -> an alcohol + sn-glycerol 3-phosphate + H+  (cytosol)
   Genes: bin_126_contig2_1181473_1182024_-
2. DL-glycerol 3-phosphate oxidase (misleading) (RXN-15745)
   an electron-transfer quinone + sn-glycerol 3-phosphate -> an electron-transfer quinol + glycerone phosphate  (cytosol)
   Genes: bin_126_contig2_1368551_1369954_-

acetate conversion to acetyl-CoA
1. Acetate:CoA ligase (AMP-forming) (ACETATE--COA-LIGASE-RXN)
   CoA + acetate + ATP <-> acetyl-CoA + diphosphate + AMP  (cytosol)
   Genes: (bin_126_contig2_824488_826002_+) or (bin_126_contig2_824246_824524_+) or (bin_126_contig2_469119_470417_+) or (bin_126_contig2_468341_468760_+)

PWY-8328
1. Acetate:CoA ligase (AMP-forming) (ACETATE--COA-LIGASE-RXN)
   CoA + acetate + ATP <-> acetyl-CoA + diphosphate + AMP  (cytosol)
   Genes: (bin_126_contig2_824488_826002_+) or (bin_126_contig2_824246_824524_+) or (bin_126_contig2_469119_470417_+) or (bin_126_contig2_468341_468760_+)

superoxide radicals degradation
1. Superoxide:superoxide oxidoreductase (SUPEROX-DISMUT-RXN)
   2 superoxide + 2 H+ -> hydrogen peroxide + dioxygen  (cytosol)
   Genes: bin_126_contig1_338062_338388_-
2. hydrogen-peroxide:hydrogen-peroxide oxidoreductase (CATAL-RXN)
   2 hydrogen peroxide -> 2 H2O + dioxygen  (cytosol)
   Genes: (bin_126_contig7_92200_92580_+) or (bin_126_contig7_92565_94151_+)

N-end rule pathway II (prokaryotic)
1. RXN-17899
   an L-leucyl-[tRNALeu] + an N-terminal L-aspartyl-[protein] -> a [protein] N-terminal L-leucyl-L-aspartate + a tRNALeu + H+  (cytosol)
   Genes: bin_126_contig1_131947_132372_-
2. RXN-17898
   an L-leucyl-[tRNALeu] + an N-terminal L-glutamyl-[protein] -> a [protein] N-terminal L-leucyl-L-glutamate + a tRNALeu + H+  (cytosol)
   Genes: bin_126_contig1_131947_132372_-

menaquinol-6 biosynthesis
1. RXN-9220
   S-adenosyl-L-methionine + demethylmenaquinol-6 -> menaquinol-6 + S-adenosyl-L-homocysteine + H+  (cytosol)
   Genes: bin_126_contig2_1346321_1347133_+

N-end rule pathway I (prokaryotic)
1. L-leucyl-tRNA:protein leucyltransferase (LEUCYLTRANSFERASE-RXN)
   an L-leucyl-[tRNALeu] + an N-terminal L-lysyl-[protein] -> a [protein] N-terminal L-leucyl-L-lysine + a tRNALeu + H+  (cytosol)
   Genes: bin_126_contig2_994748_995245_+
2. RXN-17846
   an L-leucyl-[tRNALeu] + an N-terminal arginyl-[protein] -> a [protein] N-terminal L-leucyl-L-arginine + a tRNALeu + H+  (cytosol)
   Genes: bin_126_contig2_994748_995245_+

menaquinol-9 biosynthesis
1. RXN-9205
   S-adenosyl-L-methionine + demethylmenaquinol-9 -> menaquinol-9 + S-adenosyl-L-homocysteine + H+  (cytosol)
   Genes: bin_126_contig2_1346321_1347133_+

UDP-alpha-D-glucose biosynthesis I
1. UTP:alpha-D-glucose-1-phosphate uridylyltransferase (GLUC1PURIDYLTRANS-RXN)
   α-D-glucopyranose 1-phosphate + UTP + H+ <-> UDP-α-D-glucose + diphosphate  (cytosol)
   Genes: bin_126_contig2_1232880_1233770_+
2. alpha-D-Glucose 1-phosphate 1,6-phosphomutase (PHOSPHOGLUCMUT-RXN)
   α-D-glucopyranose 1-phosphate <-> D-glucopyranose 6-phosphate  (cytosol)
   Genes: (bin_126_contig1_210071_210649_-) or (bin_126_contig1_208994_209689_-) or (bin_126_contig1_209767_210093_-)

L-methionine biosynthesis III
1. 5-methyltetrahydropteroyltri-L-glutamate:L-homocysteine S-methyltransferase (HOMOCYSMET-RXN)
   5-methyltetrahydropteroyl tri-L-glutamate + L-homocysteine -> tetrahydropteroyl tri-L-glutamate + L-methionine  (cytosol)
2. 5-Methyltetrahydrofolate:L-homocysteine S-methyltransferase (HOMOCYSMETB12-RXN)
   L-homocysteine + a 5-methyltetrahydrofolate -> L-methionine + a tetrahydrofolate  (cytosol)
   Genes: (bin_126_contig8_139598_141898_-) or (bin_126_contig8_141982_143112_-)

pyruvate to cytochrome bo oxidase electron transfer
1. pyruvate oxidase (RXN-11496)
   pyruvate + H2O + a ubiquinone -> CO2 + a ubiquinol + acetate  (cytosol)
   Genes: (bin_126_contig1_12406_13167_+) or (bin_126_contig1_13296_14192_+)
2. cytochrome oxidase bd (RXN0-5268)
   dioxygen [cytosol] + 5 H+ [cytosol] + 2 a ubiquinol [cytosol] -> 2 H2O [cytosol] + 2 a ubiquinone [cytosol] + 5 H+ [extracellular]
   Genes: (bin_126_contig2_227094_228020_+) or (bin_126_contig2_228026_230017_+)

O-antigen building blocks biosynthesis (E. coli)
1. UDP-D-galactopyranose furanomutase (GALPMUT-RXN)
   UDP-α-D-galactose -> UDP-α-D-galactofuranose  (cytosol)
   Genes: bin_126_contig1_317509_318660_+

superpathway of UDP-glucose-derived O-antigen building blocks biosynthesis
1. UDPglucose 4-epimerase (UDPGLUCEPIM-RXN)
   UDP-α-D-glucose <-> UDP-α-D-galactose  (cytosol)
   Genes: (bin_126_contig2_948078_948401_-) or (bin_126_contig2_947665_947979_-) or (bin_126_contig2_948386_948649_-)
2. UDP-D-galactopyranose furanomutase (GALPMUT-RXN)
   UDP-α-D-galactose -> UDP-α-D-galactofuranose  (cytosol)
   Genes: bin_126_contig1_317509_318660_+